Transport, Outer Membrane in Pseudomonas stutzeri 28a24
Subsystem of EMBL GEMs Pseudomonas stutzeri 28a24, a genome-scale metabolic model of Pseudomonas stutzeri 28a24. It holds 40 reactions and 19 genes.
The model file names no subsystems; reactions are grouped by the subsystem or pathway that their identifiers have in BiGG, VMH, KEGG or MetaCyc, so a group may be only a fragment of its pathway.

- 1,4-alpha-D-glucan [extracellular space] → 1,4-alpha-D-glucan [periplasm]. 1,4-alpha-D-glucan transport via diffusion (extracellular to periplasm) irreversible (EC 2.4.1.161), encoded by WP_025241114.1.
- 3,4-Dihydroxybenzoate [extracellular space] ⇌ 3,4-Dihydroxybenzoate [periplasm]. 3,4DHBZt2, encoded by WP_025240140.1.
- 4-Hydroxybenzoate [extracellular space] ⇌ 4-Hydroxybenzoate [periplasm]. 4-Hydroxybenzoate transport (extracellular), encoded by WP_025240739.1 or WP_025242410.1.
- Adenosine [extracellular space] ⇌ Adenosine [periplasm]. Adenosine transport via diffusion (extracellular to periplasm), encoded by WP_025242266.1.
- Arsenate [extracellular space] ⇌ Arsenate [periplasm]. Arsenate transporter (extracellular to periplasm), encoded by WP_025240739.1 or WP_025242410.1.
- Benzoate [extracellular space] ⇌ Benzoate [periplasm]. Benzoate transport via diffusion (extracellular to periplasm), encoded by WP_025240739.1 or WP_025242410.1 or WP_025243118.1.
- Choline sulfate [extracellular space] ⇌ Choline sulfate [periplasm]. CHOLS LPAREN ex RPAREN, encoded by WP_025242448.1.
- Chloramphenicol [periplasm] + H+ [periplasm] → H+ [cytosol] + Chloramphenicol [extracellular space]. Chloramphenicol transport via TolC system, encoded by WP_025243256.1 and WP_025243391.1 and WP_025243392.1.
- Dodecanoate (n-C12:0) [extracellular space] → Dodecanoate (n-C12:0) [periplasm]. Fatty acid (dodecanoate) transport via facilitated irreversible diffusion (extracellular to periplasm), encoded by WP_025241181.1.
- Doxorubicin [periplasm] + H+ [periplasm] → H+ [cytosol] + Doxorubicin [extracellular space]. Doxorubicin transport via TolC system, encoded by WP_025243256.1 and WP_025243391.1 and WP_025243392.1.
- Fe-enterobactin [extracellular space] + H+ [periplasm] → H+ [cytosol] + Fe-enterobactin [periplasm]. Fe-enterobactin transport via ton system (extracellular), encoded by (WP_025240367.1 and WP_025241068.1 and WP_025241069.1) or (WP_025240367.1 and WP_025241068.1 and WP_025241096.1 and WP_025241538.1).
- Fusidic acid [periplasm] + H+ [periplasm] → H+ [cytosol] + Fusidic acid [extracellular space]. Fusidic acid transport via TolC system, encoded by WP_025243256.1 and WP_025243391.1 and WP_025243392.1.
- Guanine [extracellular space] ⇌ Guanine [periplasm]. Guanine transport via diffusion (extracellular to periplasm), encoded by WP_025240739.1 or WP_025242266.1 or WP_025242410.1.
- Hexadecanoate (n-C16:0) [extracellular space] → Hexadecanoate (n-C16:0) [periplasm]. Hexadecanoate transport via facilitated irreversible diffusion (extracellular to periplasm), encoded by WP_025241181.1.
- Hexadecenoate (n-C16:1) [extracellular space] → Hexadecenoate (n-C16:1) [periplasm]. Hexadecenoate transport via facilitated irreversible diffusion (extracellular to periplasm), encoded by WP_025241181.1.
- 4-Hydroxyphenylacetate [extracellular space] ⇌ 4-Hydroxyphenylacetate [periplasm]. 4-hydroxyphenylacetate transport via diffusion (extracellular to periplasm), encoded by WP_025242647.1 or WP_038622959.1.
- Isobutyrate [extracellular space] ⇌ Isobutyrate [periplasm]. Isobutyrate transport via diffusion (extracellular to periplasm), encoded by WP_025240739.1 or WP_025242410.1.
- Inosine [extracellular space] ⇌ Inosine [periplasm]. Inosine transport via diffusion (extracellular to periplasm), encoded by WP_025242266.1.
- Maltohexaose [extracellular space] → Maltohexaose [periplasm]. Maltohexaose transport via diffusion (extracellular to periplasm) irreversible, encoded by WP_025241114.1.
- Maltopentaose [extracellular space] → Maltopentaose [periplasm]. MaltopentaoseMaltotriose transport via diffusion (extracellular to periplasm) irreversible, encoded by WP_025241114.1.
- Maltose [extracellular space] → Maltose [periplasm]. MaltoseMaltotriose transport via diffusion (extracellular to periplasm) irreversible, encoded by WP_025241114.1.
- Maltotriose [extracellular space] → Maltotriose [periplasm]. Maltotriose transport via diffusion (extracellular to periplasm) irreversible, encoded by WP_025241114.1.
- Maltotetraose [extracellular space] → Maltotetraose [periplasm]. MaltotetraoseMaltotriose transport via diffusion (extracellular to periplasm) irreversible, encoded by WP_025241114.1.
- H+ [periplasm] + Minocycline [periplasm] → H+ [cytosol] + Minocycline [extracellular space]. Minocycline transport via TolC system, encoded by WP_025243256.1 and WP_025243391.1 and WP_025243392.1.
- Octadecanoate (n-C18:0) [extracellular space] → Octadecanoate (n-C18:0) [periplasm]. Octadecanoate transport via facilitated irreversible diffusion (extracellular to periplasm), encoded by WP_025241181.1.
- Octadecenoate (n-C18:1) [extracellular space] → Octadecenoate (n-C18:1) [periplasm]. Octadecenoate (n-C18:1) transport via facilitated irreversible diffusion (extracellular to periplasm), encoded by WP_025241181.1.
- Oxalate [extracellular space] ⇌ Oxalate [periplasm]. Oxalate:Formate antiporter (extracellular to periplasm), encoded by WP_025240739.1 or WP_025242410.1.
- 1-Propanol [extracellular space] ⇌ 1-Propanol [periplasm]. Propanol transport via diffusion (extracellular to periplasm), encoded by WP_025240739.1 or WP_025242410.1.
- H+ [periplasm] + Salmochelin-S4-Fe-III [extracellular space] → H+ [cytosol] + Salmochelin-S4-Fe-III [periplasm]. Salmochelin S4 Fe III transport via ton system extracellular, encoded by (WP_025240367.1 and WP_025241068.1 and WP_025241096.1 and WP_025241538.1) or (WP_025240367.1 and WP_025241068.1 and WP_025241096.1 and WP_025242498.1).
- Toluene [extracellular space] ⇌ Toluene [periplasm]. Toluene  outer membrane porin transport, encoded by WP_025240739.1 or WP_025242410.1.
- Tetradecanoate (n-C14:0) [extracellular space] → Tetradecanoate (n-C14:0) [periplasm]. Tetradecanoate transport via facilitated irreversible diffusion (extracellular to periplasm), encoded by WP_025241181.1.
- Tetradecenoate (n-C14:1) [extracellular space] → Tetradecenoate (n-C14:1) [periplasm]. Tetradecenoate transport via facilitated irreversible diffusion (extracellular to periplasm), encoded by WP_025241181.1.
- H+ [periplasm] + Tetracycline [periplasm] → H+ [cytosol] + Tetracycline [extracellular space]. Tetracycline transport via TolC system, encoded by WP_025243256.1 and WP_025243391.1 and WP_025243392.1.
- Uridine [extracellular space] ⇌ Uridine [periplasm]. Uridine transport via diffusion (extracellular to periplasm), encoded by WP_025242266.1.
- Vanillin [extracellular space] ⇌ Vanillin [periplasm]. Vanillin transport via diffusion  extracellular to periplasm, no gene assigned.
- Vanillate [extracellular space] ⇌ Vanillate [periplasm]. Vanillate transport via diffusion  extracellular to periplasm, no gene assigned.
- Novobiocin [extracellular space] ⇌ Novobiocin [periplasm]. Novobiocin transport via diffusion (extracellular to periplasm), spontaneous (no gene).
- H+ [periplasm] + Novobiocin [periplasm] → H+ [cytosol] + Novobiocin [extracellular space]. Novobiocin transport via TolC system, encoded by WP_025243256.1 and WP_025243391.1 and WP_025243392.1.
- Rifampin [extracellular space] ⇌ Rifampin [periplasm]. Rifampin transport via diffusion (extracellular to periplasm), spontaneous (no gene).
- H+ [periplasm] + Rifampin [periplasm] → H+ [cytosol] + Rifampin [extracellular space]. Rifampin transport via TolC system, encoded by WP_025243256.1 and WP_025243391.1 and WP_025243392.1.

Genes: WP_025241114.1, WP_025240140.1, WP_025240739.1, WP_025242410.1, WP_025242266.1, WP_025243118.1, WP_025242448.1, WP_025243256.1, WP_025243391.1, WP_025243392.1, WP_025241181.1, WP_025240367.1, WP_025241068.1, WP_025241069.1, WP_025241096.1, WP_025241538.1, WP_025242647.1, WP_038622959.1, WP_025242498.1